chlorophyll a biosynthesis II in Carica papaya
Subsystem of Carica_papaya_SEED_model (dengxiao01/model_contorl), a genome-scale metabolic model of Carica papaya. It holds 3 reactions and 1 gene.
The model file names no subsystems; reactions are grouped by the subsystem or pathway that their identifiers have in BiGG, VMH, KEGG or MetaCyc, so a group may be only a fragment of its pathway.

- NADPH + H+ + GG-chl a => NADP + dihydroGG-chl a in the stroma_0. RXN-7664 (EC 1.3.1.-), encoded by evm.model.supercontig_423.4.
- NADPH + H+ + dihydroGG-chl a => NADP + tetrahydroGG-chl a in the stroma_0. RXN-7665 (EC 1.3.1.-), encoded by evm.model.supercontig_423.4.
- NADPH + H+ + tetrahydroGG-chl a <=> NADP + Chlorophyll a in the stroma_0. RXN-7666 (EC 1.3.1.-), encoded by evm.model.supercontig_423.4.